One subsystem of Tepidimicrobiaceae_MAG_05__testmultiplegenomes_RAST_fbamodel_SEED_model (TheMEMOLab/SalmonMicrobialGenomeAtlas_SMGA), a genome-scale metabolic model of an organism or community that the file does not name: 8 reactions and 8 genes.
The model file names no subsystems; reactions are grouped by the subsystem or pathway that their identifiers have in BiGG, VMH, KEGG or MetaCyc, so a group may be only a fragment of its pathway.

reaction | equation | compartment | EC | gene rule | PMID
UDP-N-acetylmuramate:NADP+ oxidoreductase | NADP + UDP-MurNAc ⇌ NADPH + H+ + UDP-N-acetylglucosamine enolpyruvate | cytosol_0 | 1.1.1.158, 1.3.1.98 | Tepidimicrobiaceae_MAG_05__testmultiplegenomes.RAST.CDS.1470 | -
Acetyl-CoA:D-glucosamine-1-phosphate N-acetyltransferase | Acetyl-CoA + D-Glucosamine1-phosphate → CoA + H+ + N-Acetyl-D-glucosamine1-phosphate | cytosol_0 | 2.3.1.157 | Tepidimicrobiaceae_MAG_05__testmultiplegenomes.RAST.CDS.993 and Tepidimicrobiaceae_MAG_05__testmultiplegenomes.RAST.CDS.993 | -
UTP:N-acetyl-alpha-D-glucosamine-1-phosphate uridylyltransferase | UTP + N-Acetyl-D-glucosamine1-phosphate → PPi + UDP-N-acetylglucosamine | cytosol_0 | 2.7.7.23 | Tepidimicrobiaceae_MAG_05__testmultiplegenomes.RAST.CDS.993 and Tepidimicrobiaceae_MAG_05__testmultiplegenomes.RAST.CDS.993 | -
UDP-N-acetyl-D-glucosamine 2-epimerase | H2O + UDP-N-acetylglucosamine → UDP + N-Acetyl-D-mannosamine | cytosol_0 | 3.2.1.183, 5.1.3.14 | Tepidimicrobiaceae_MAG_05__testmultiplegenomes.RAST.CDS.1333 or Tepidimicrobiaceae_MAG_05__testmultiplegenomes.RAST.CDS.583 | -
UDP-N-acetyl-D-glucosamine 2-epimerase | UDP-N-acetylglucosamine ⇌ UDP-N-acetyl-D-mannosamine | cytosol_0 | 5.1.3.14 | Tepidimicrobiaceae_MAG_05__testmultiplegenomes.RAST.CDS.583 or Tepidimicrobiaceae_MAG_05__testmultiplegenomes.RAST.CDS.1333 | -
Phosphoenolpyruvate UDP N acetyl D glucosamine 1 carboxyvinyl transferase | UDP-N-acetylglucosamine + Phosphoenolpyruvate → Phosphate + UDP-N-acetylglucosamine enolpyruvate | cytosol_0 | 2.5.1.7 | Tepidimicrobiaceae_MAG_05__testmultiplegenomes.RAST.CDS.1286 or Tepidimicrobiaceae_MAG_05__testmultiplegenomes.RAST.CDS.1320 | -
D-Glucosamine 1-phosphate 1,6-phosphomutase | D-Glucosamine1-phosphate ⇌ D-Glucosamine phosphate | cytosol_0 | 5.4.2.10 | Tepidimicrobiaceae_MAG_05__testmultiplegenomes.RAST.CDS.655 | -
D glucosamine 6 phosphate aminohydrolase ketol isomerizing | H2O + D-Glucosamine phosphate → NH3 + D-fructose-6-phosphate | cytosol_0 | 3.5.99.6 | Tepidimicrobiaceae_MAG_05__testmultiplegenomes.RAST.CDS.940 | -

Genes: Tepidimicrobiaceae_MAG_05__testmultiplegenomes.RAST.CDS.1333, Tepidimicrobiaceae_MAG_05__testmultiplegenomes.RAST.CDS.583, Tepidimicrobiaceae_MAG_05__testmultiplegenomes.RAST.CDS.940, Tepidimicrobiaceae_MAG_05__testmultiplegenomes.RAST.CDS.1470, Tepidimicrobiaceae_MAG_05__testmultiplegenomes.RAST.CDS.1286, Tepidimicrobiaceae_MAG_05__testmultiplegenomes.RAST.CDS.1320, Tepidimicrobiaceae_MAG_05__testmultiplegenomes.RAST.CDS.993, Tepidimicrobiaceae_MAG_05__testmultiplegenomes.RAST.CDS.655

Subsystem: Amino sugar and nucleotide sugar metabolism